One subsystem of gapfilled_cpd02229_c0 (C-CoMP-STC/GEM-mit1002), a genome-scale metabolic model of an organism or community that the file does not name: 29 reactions and 31 genes.
The model file names no subsystems; reactions are grouped by the subsystem or pathway that their identifiers have in BiGG, VMH, KEGG or MetaCyc, so a group may be only a fragment of its pathway.

- FAD + L-Proline ⇌ FADH2 + 1-Pyrroline-5-carboxylate in the cytosol. Proline dehydrogenase (EC 1.5.99.8), encoded by 617.
- NADP + L-Proline ⇌ NADPH + 2 H+ + 1-Pyrroline-5-carboxylate in the cytosol. L-Proline:NADP+ 5-oxidoreductase (EC 1.5.1.2), encoded by 2959.
- NAD + L-Proline ⇌ NADH + 2 H+ + 1-Pyrroline-5-carboxylate in the cytosol. L-Proline:NAD+ 5-oxidoreductase (EC 1.5.1.2), encoded by 2959.
- H2O + 4-Guanidinobutanamide → NH3 + 4-Guanidinobutanoate in the cytosol. 4-Guanidinobutanamide amidohydrolase (EC 3.5.1.4), encoded by 3639.
- L-Arginine + H+ → CO2 + Agmatine in the cytosol. L-arginine carboxy-lyase (agmatine-forming) (EC 4.1.1.19), encoded by 3784.
- H2O + Agmatine → NH3 + N-Carbamoylputrescine in the cytosol. Agmatine iminohydrolase (EC 3.5.3.12), encoded by 3638.
- H2O + 2 H+ + N-Carbamoylputrescine → CO2 + NH3 + Putrescine in the cytosol. N-Carbamoylputrescine amidohydrolase (EC 3.5.1.53), encoded by 3639.
- NADPH + H+ + Putrescine + L-Aspartate4-semialdehyde ⇌ H2O + NADP + (2S)-2-amino-5-[(3-aminopropyl)amino]pentanoate in the cytosol. carboxyspermidine:NADP+ oxidoreductase (EC 1.5.1.-, 1.5.1.43), encoded by 3004.
- H+ + (2S)-2-amino-5-[(3-aminopropyl)amino]pentanoate → CO2 + Spermidine in the cytosol. carboxyspermidine carboxy-lyase (spermidine-forming) (EC 4.1.1.-, 4.1.1.96), encoded by 3005.
- 2-Oxoglutarate + Putrescine ⇌ L-Glutamate + 4-Aminobutanal in the cytosol. putrescine:2-oxoglutarate aminotransferase (EC 2.6.1.29, 2.6.1.82), no gene assigned.
- 2-Oxoglutarate + N2-Succinyl-L-ornithine ⇌ L-Glutamate + N-Succinyl-L-glutamate 5-semialdehyde in the cytosol. N2-succinyl-L-ornithine:2-oxoglutarate 5-aminotransferase (EC 2.6.1.13, 2.6.1.81), encoded by 421.
- ATP + L-Glutamate → ADP + L-Glutamyl 5-phosphate in the cytosol. ATP:L-glutamate 5-phosphotransferase (EC 2.7.2.11), encoded by 1806 or 3935.
- NADPH + H+ + L-Glutamyl 5-phosphate → NADP + Phosphate + L-Glutamate5-semialdehyde in the cytosol. L-glutamate-5-semialdehyde:NADP+ 5-oxidoreductase (phosphorylating) (EC 1.2.1.41), encoded by 1807.
- H2O + NAD + L-Glutamate5-semialdehyde → NADH + L-Glutamate + 2 H+ in the cytosol. L-Glutamate 5-semialdehyde:NAD+ oxidoreductase (EC 1.2.1.88, 1.5.1.12), encoded by 3658 or 617.
- Acetyl-CoA + L-Glutamate → CoA + H+ + N-Acetyl-L-glutamate in the cytosol. Acetyl-CoA:L-glutamate N-acetyltransferase (EC 2.3.1.1), encoded by 452 or 967 or 3042 or 2496 or 3904 or 2461 or 1352.
- ATP + N-Acetyl-L-glutamate ⇌ ADP + n-acetylglutamyl-phosphate in the cytosol. ATP:N-acetyl-L-glutamate 5-phosphotransferase (EC 2.7.2.8), encoded by 456.
- NADPH + H+ + n-acetylglutamyl-phosphate → NADP + Phosphate + 2-Acetamido-5-oxopentanoate in the cytosol. N-acetyl-L-glutamate-5-semialdehyde:NADP+ 5-oxidoreductase (phosphrylating) (EC 1.2.1.38), encoded by 457.
- H2O + N-Succinyl-L-glutamate ⇌ L-Glutamate + Succinate in the cytosol. N-succinyl-L-glutamate amidohydrolase (EC 3.5.1.96), encoded by 1475.
- 2-Oxoglutarate + Ornithine ⇌ L-Glutamate + L-Glutamate5-semialdehyde in the cytosol. L-Ornithine:2-oxo-acid aminotransferase (EC 2.6.1.13), no gene assigned.
- L-Glutamate5-semialdehyde → H2O + H+ + 1-Pyrroline-5-carboxylate in the cytosol. L-glutamate 5-semialdehyde dehydratase (spontaneous), no gene assigned.
- H2O + NAD + N-Succinyl-L-glutamate 5-semialdehyde → NADH + 2 H+ + N-Succinyl-L-glutamate in the cytosol. N-succinyl-L-glutamate 5-semialdehyde:NAD+ oxidoreductase (EC 1.2.1.-, 1.2.1.71), encoded by 419.
- H2O + NADP + 4-Aminobutanal → NADPH + 2 H+ + GABA in the cytosol. 4-Aminobutyraldehyde:NAD+ oxidoreductase (EC 1.2.1.3), encoded by 517 or 3212.
- H2O + NAD + 4-Aminobutanal → NADH + 2 H+ + GABA in the cytosol. 4-aminobutanal:NAD+ 1-oxidoreductase (EC 1.2.1.-, 1.2.1.19, 1.2.1.3), encoded by 517 or 3212.
- L-Arginine + Succinyl-CoA → CoA + H+ + N2-Succinyl-L-arginine in the cytosol. succinyl-CoA:L-arginine N2-succinyltransferase (EC 2.3.1.109), encoded by 2414 or 420.
- 2 H2O + 2 H+ + N2-Succinyl-L-arginine → CO2 + 2 NH3 + N2-Succinyl-L-ornithine in the cytosol. N2-succinyl-L-arginine iminohydrolase (decarboxylating) (EC 2.6.1.69, 3.5.3.23), encoded by 1636.
- H2O + 3 H+ + Allophanate → 2 CO2 + 2 NH3 in the cytosol. Urea-1-carboxylate amidohydrolase (EC 3.5.1.54), encoded by 2213 and 2212.
- Ornithine + Carbamoylphosphate → Phosphate + H+ + Citrulline in the cytosol. Carbamoyl-phosphate:L-ornithine carbamoyltransferase (EC 2.1.3.3), encoded by 455.
- H2O + O2 + gamma-L-Glutamylputrescine → NH3 + H2O2 + gamma-glutamyl-gamma-butyraldehyde in the cytosol. rxn05124 (EC 1.4.3.-, 1.4.3.M3), no gene assigned.
- Ornithine + H+ → CO2 + Putrescine in the cytosol. L-ornithine carboxy-lyase (putrescine-forming) (EC 4.1.1.17), no gene assigned.

Genes: 421, 1806, 3935, 452, 967, 3042, 2496, 3904, 2461, 1352, 617, 3639, 3784, 2414, 420, 456, 2959, 419, 1475, 517, 3212, 1636, 1807, 457, 3658, 2213, 2212, 3638, 455, 3005, 3004

Subsystem: Arginine and proline metabolism